EMBL GEMs Curtobacterium flaccumfaciens UCD AKU: Transport, Inner Membrane
Organism: Curtobacterium flaccumfaciens UCD AKU
104 reactions and 52 genes.
The model file names no subsystems; reactions are grouped by the subsystem or pathway that their identifiers have in BiGG, VMH, KEGG or MetaCyc, so a group may be only a fragment of its pathway.

reaction | equation | compartment | EC | gene rule | PMID
12DGR120tipp: 1,2 diacylglycerol transport via flipping (periplasm to cytoplasm, n-C12:0) | 1,2-Diacyl-sn-glycerol (didodecanoyl, n-C12:0) [periplasm] => 1,2-Diacyl-sn-glycerol (didodecanoyl, n-C12:0) [cytosol] | several | - | - | -
12DGR140tipp: 1,2 diacylglycerol transport via flipping (periplasm to cytoplasm, n-C14:0) | 1,2-Diacyl-sn-glycerol (ditetradecanoyl, n-C14:0) [periplasm] => 1,2-Diacyl-sn-glycerol (ditetradecanoyl, n-C14:0) [cytosol] | several | - | - | -
12DGR141tipp: 1,2 diacylglycerol transport via flipping (periplasm to cytoplasm, n-C14:1) | 1,2-Diacyl-sn-glycerol (ditetradec-7-enoyl, n-C14:1) [periplasm] => 1,2-Diacyl-sn-glycerol (ditetradec-7-enoyl, n-C14:1) [cytosol] | several | - | - | -
12DGR160tipp: 1,2 diacylglycerol transport via flipping (periplasm to cytoplasm, n-C16:0) | 1,2-Diacyl-sn-glycerol (dihexadecanoyl, n-C16:0) [periplasm] => 1,2-Diacyl-sn-glycerol (dihexadecanoyl, n-C16:0) [cytosol] | several | - | - | -
12DGR180tipp: 1,2 diacylglycerol transport via flipping (periplasm to cytoplasm, n-C18:0) | 1,2-Diacyl-sn-glycerol (dioctadecanoyl, n-C18:0) [periplasm] => 1,2-Diacyl-sn-glycerol (dioctadecanoyl, n-C18:0) [cytosol] | several | - | - | -
2AGPE120tipp: 2-Acyl-sn-glycero-3-phosphoethanolamine (n-C12:0) transporter via facilitated diffusion (periplasm) | 2-Acyl-sn-glycero-3-phosphoethanolamine (n-C12:0) [periplasm] => 2-Acyl-sn-glycero-3-phosphoethanolamine (n-C12:0) [cytosol] | several | - | - | -
2AGPE140tipp: 2-Acyl-sn-glycero-3-phosphoethanolamine (n-C14:0) transporter via facilitated diffusion (periplasm) | 2-Acyl-sn-glycero-3-phosphoethanolamine (n-C14:0) [periplasm] => 2-Acyl-sn-glycero-3-phosphoethanolamine (n-C14:0) [cytosol] | several | - | - | -
2AGPE160tipp: 2-Acyl-sn-glycero-3-phosphoethanolamine (n-C16:0) transporter via facilitated diffusion (periplasm) | 2-Acyl-sn-glycero-3-phosphoethanolamine (n-C16:0) [periplasm] => 2-Acyl-sn-glycero-3-phosphoethanolamine (n-C16:0) [cytosol] | several | - | - | -
2AGPE161tipp: 2-Acyl-sn-glycero-3-phosphoethanolamine (n-C16:1) transporter via facilitated diffusion (periplasm) | 2-Acyl-sn-glycero-3-phosphoethanolamine (n-C16:1) [periplasm] => 2-Acyl-sn-glycero-3-phosphoethanolamine (n-C16:1) [cytosol] | several | - | - | -
2AGPE180tipp: 2-Acyl-sn-glycero-3-phosphoethanolamine (n-C18:0) transporter via facilitated diffusion (periplasm) | 2-Acyl-sn-glycero-3-phosphoethanolamine (n-C18:0) [periplasm] => 2-Acyl-sn-glycero-3-phosphoethanolamine (n-C18:0) [cytosol] | several | - | - | -
2AGPE181tipp: 2-Acyl-sn-glycero-3-phosphoethanolamine (n-C18:1) transporter via facilitated diffusion (periplasm) | 2-Acyl-sn-glycero-3-phosphoethanolamine (n-C18:1) [periplasm] => 2-Acyl-sn-glycero-3-phosphoethanolamine (n-C18:1) [cytosol] | several | - | - | -
4HOXPACt2pp: 4 hydroxyphenylacetate transport in via proton symport periplasm | H+ [periplasm] + 4-Hydroxyphenylacetate [periplasm] => H+ [cytosol] + 4-Hydroxyphenylacetate [cytosol] | several | - | WP_017885797.1 or WP_017887097.1 or WP_081612327.1 | -
ACGAptspp: N-Acetyl-D-glucosamine transport via PEP:Pyr PTS  (periplasm) | Phosphoenolpyruvate [cytosol] + N-Acetyl-D-glucosamine [periplasm] => N-Acetyl-D-glucosamine 6-phosphate [cytosol] + Pyruvate [cytosol] | several | - | (WP_017886465.1 and WP_017888725.1) or (WP_017886463.1 and WP_017886465.1 and WP_017888725.1) | -
ACt2rpp: Acetate reversible transport via proton symport (periplasm) | Acetate [periplasm] + H+ [periplasm] <=> Acetate [cytosol] + H+ [cytosol] | several | - | WP_017885703.1 | -
ADEt2rpp: Adenine transport via proton symport (reversible) (periplasm) | Adenine [periplasm] + H+ [periplasm] <=> Adenine [cytosol] + H+ [cytosol] | several | - | WP_017887958.1 | -
ALAALAabcpp: D-alanyl-D-alanine (DalaDala) transport via ABC system (periplasm) | ATP [cytosol] + H2O [cytosol] + D-Alanyl-D-alanine [periplasm] => ADP [cytosol] + D-Alanyl-D-alanine [cytosol] + H+ [cytosol] + Phosphate [cytosol] | several | - | (WP_017885779.1 and WP_017885782.1 and WP_017885992.1 and WP_017886695.1 and WP_017887320.1) or (WP_017885782.1 and WP_017885783.1 and WP_017885992.1 and WP_017886025.1 and WP_017887399.1) | -
ALLTNt2rpp: Allantoin transport in via proton symport (periplasm) | Allantoin [periplasm] + H+ [periplasm] <=> Allantoin [cytosol] + H+ [cytosol] | several | - | WP_017888489.1 | -
ARGt3pp: L-arginine transport out via proton antiport (cytoplasm to periplasm) | L-Arginine [cytosol] + H+ [periplasm] => H+ [cytosol] + L-Arginine [periplasm] | several | - | WP_081612181.1 | -
ASNt2rpp: L-asparagine reversible transport via proton symport (periplasm) | L-Asparagine [periplasm] + H+ [periplasm] <=> L-Asparagine [cytosol] + H+ [cytosol] | several | - | WP_017888832.1 | -
ASPt2_2pp: Aspartate transport via proton symport (2 H) (periplasm) | L-Aspartate [periplasm] + 2 H+ [periplasm] => L-Aspartate [cytosol] + 2 H+ [cytosol] | several | - | WP_017885703.1 | -
BZALt2pp: Benzaldehyde transport in via proton symport (periplasm) | H+ [periplasm] + Benzaldehyde [periplasm] => H+ [cytosol] + Benzaldehyde [cytosol] | several | - | - | -
BZt1pp: Benzoate transport in via proton symport (periplasm) | H+ [periplasm] + Benzoate [periplasm] => H+ [cytosol] + Benzoate [cytosol] | several | - | WP_017885703.1 | -
CELBpts: Cellobiose transport via PEPPyr PTS | Phosphoenolpyruvate [cytosol] + Cellobiose [extracellular space] => Pyruvate [cytosol] + 6pgg c [cytosol] | several | - | - | -
CGLYabcpp: L-Cysteinylglycine (Cys-Gly) transport via ABC system (periplasm) | ATP [cytosol] + H2O [cytosol] + Cys-Gly [periplasm] => ADP [cytosol] + Cys-Gly [cytosol] + H+ [cytosol] + Phosphate [cytosol] | several | - | WP_017885782.1 and WP_017885783.1 and WP_017885992.1 and WP_017886025.1 and WP_017887399.1 | -
CITt_kt: CITt kt | Citrate [periplasm] + H+ [periplasm] => Citrate [cytosol] + H+ [cytosol] | several | - | WP_017886869.1 | -
CRNDt2rpp: D-carnitine outward transport (H+ antiport) | D-Carnitine [periplasm] + H+ [periplasm] <=> D-Carnitine [cytosol] + H+ [cytosol] | several | - | WP_017885994.1 | -
CRNt2rpp: L-carnitine outward transport (H+ antiport) | L-Carnitine [periplasm] + H+ [periplasm] <=> L-Carnitine [cytosol] + H+ [cytosol] | several | - | WP_017885994.1 | -
CTBTabcpp: Crotonobetaine transport via ABC system (periplasm) | ATP [cytosol] + H2O [cytosol] + Crotonobetaine [periplasm] => ADP [cytosol] + Crotonobetaine [cytosol] + H+ [cytosol] + Phosphate [cytosol] | several | - | - | -
CTBTt2rpp: Cronobetaine outward transport (H+ antiport) | Crotonobetaine [periplasm] + H+ [periplasm] <=> Crotonobetaine [cytosol] + H+ [cytosol] | several | - | WP_017885994.1 | -
CYTDt2pp: Cytidine transport in via proton symport (periplasm) | Cytidine [periplasm] + H+ [periplasm] <=> Cytidine [cytosol] + H+ [cytosol] | several | - | - | -
FE3Gabcpp: Iron (III) transport via ABC system (GTP) (periplasm) | GTP [cytosol] + H2O [cytosol] + Fe3+ [periplasm] => Fe3+ [cytosol] + GDP [cytosol] + H+ [cytosol] + Phosphate [cytosol] | several | - | WP_017885975.1 | -
FEENTER2tpp: Enterochelin transport2 via ABC system periplasm | ATP [cytosol] + Enterochelin [cytosol] + H2O [cytosol] => ADP [cytosol] + H+ [cytosol] + Phosphate [cytosol] + Enterochelin [periplasm] | several | - | WP_040419998.1 | -
FEENTERtpp: Enterochelin transport (secretion) | Enterochelin [cytosol] + H+ [periplasm] => H+ [cytosol] + Enterochelin [periplasm] | several | - | WP_017885943.1 | -
FUMt2_2pp: Fumarate transport via proton symport (2 H) (periplasm) | Fumarate [periplasm] + 2 H+ [periplasm] => Fumarate [cytosol] + 2 H+ [cytosol] | several | - | WP_017885703.1 | -
GALt2pp: D-galactose transport in via proton symport (periplasm) | D-Galactose [periplasm] + H+ [periplasm] => D-Galactose [cytosol] + H+ [cytosol] | several | - | WP_017886437.1 | -
GLCNt2rpp: D-gluconate transport via proton symport, reversible (periplasm) | D-Gluconate [periplasm] + H+ [periplasm] <=> D-Gluconate [cytosol] + H+ [cytosol] | several | - | WP_017888169.1 | -
GLCptspp: D-glucose transport via PEP:Pyr PTS (periplasm) | Phosphoenolpyruvate [cytosol] + D-Glucose [periplasm] => D-Glucose 6-phosphate [cytosol] + Pyruvate [cytosol] | several | - | (WP_017886465.1 and WP_017888725.1) or (WP_017886463.1 and WP_017886465.1 and WP_017888725.1) | -
GLCt2pp: D-glucose transport in via proton symport (periplasm) | D-Glucose [periplasm] + H+ [periplasm] => D-Glucose [cytosol] + H+ [cytosol] | several | - | WP_017886437.1 or WP_017888244.1 | -
GLNabcpp: L-glutamine transport via ABC system (periplasm) | ATP [cytosol] + H2O [cytosol] + L-Glutamine [periplasm] => ADP [cytosol] + L-Glutamine [cytosol] + H+ [cytosol] + Phosphate [cytosol] | several | 3.6.3.21 | WP_017885475.1 and WP_017885476.1 and WP_017885477.1 and WP_017885478.1 and WP_031259028.1 | -
GLYBt2pp: Glycine betaine transport via proton symport (periplasm) | Glycine betaine [periplasm] + H+ [periplasm] => Glycine betaine [cytosol] + H+ [cytosol] | several | - | WP_017885994.1 | -
GLYCtpp: Glycerol transport via channel (periplasm) | Glycerol [cytosol] <=> Glycerol [periplasm] | several | - | none (spontaneous) | -
H2Otpp: H2O transport via diffusion (periplasm) | H2O [periplasm] <=> H2O [cytosol] | several | - | none (spontaneous) | -
HEXt2rpp: Hexanoate transport via proton symport, reversible (periplasm) | H+ [periplasm] + Hexanoate (n-C6:0) [periplasm] <=> H+ [cytosol] + Hexanoate (n-C6:0) [cytosol] | several | - | - | -
HISabcpp: L-histidine transport via ABC system (periplasm) | ATP [cytosol] + H2O [cytosol] + L-Histidine [periplasm] => ADP [cytosol] + H+ [cytosol] + L-Histidine [cytosol] + Phosphate [cytosol] | several | 3.6.3.21 | WP_017885475.1 and WP_017885476.1 and WP_017885477.1 and WP_017885478.1 and WP_031259028.1 | -
HISt2rpp: L-histidine reversible transport via proton symport (periplasm) | H+ [periplasm] + L-Histidine [periplasm] <=> H+ [cytosol] + L-Histidine [cytosol] | several | - | - | -
ICITt_kt: ICITt kt | H+ [periplasm] + Isocitrate [periplasm] <=> H+ [cytosol] + Isocitrate [cytosol] | several | - | WP_017886869.1 | -
LCTSt3ipp: Lactose transport via proton aniport (periplasm) | Lactose [cytosol] + H+ [periplasm] => H+ [cytosol] + Lactose [periplasm] | several | - | WP_017887373.1 or WP_017887597.1 | -
LEUabcpp: L-leucine transport via ABC system (periplasm) | ATP [cytosol] + H2O [cytosol] + L-Leucine [periplasm] => ADP [cytosol] + H+ [cytosol] + L-Leucine [cytosol] + Phosphate [cytosol] | several | - | WP_017885475.1 and WP_017885476.1 and WP_017885477.1 and WP_017885478.1 and WP_031259028.1 | -
LYSt3pp: L-lysine transport out via proton antiport (cytoplasm to periplasm) | L-Lysine [cytosol] + H+ [periplasm] => H+ [cytosol] + L-Lysine [periplasm] | several | - | WP_081612181.1 | -
MALt2_2pp: Malate transport via proton symport (2 H) (periplasm) | 2 H+ [periplasm] + L-Malate [periplasm] => 2 H+ [cytosol] + L-Malate [cytosol] | several | - | WP_017885703.1 | -
MNt2pp: Manganese (Mn+2) transport in via proton symport (periplasm) | H+ [periplasm] + Mn2+ [periplasm] => H+ [cytosol] + Mn2+ [cytosol] | several | - | WP_017885856.1 | -
OAAt2_2pp: Oxaloacetate transport via proton symport 2 H  periplasm | 2 H+ [periplasm] + Oxaloacetate [periplasm] => 2 H+ [cytosol] + Oxaloacetate [cytosol] | several | - | WP_017885703.1 or WP_017886017.1 | -
OROTt2_2pp: Orotate transport via proton symport (2 H) (periplasm) | 2 H+ [periplasm] + Orotate [periplasm] => 2 H+ [cytosol] + Orotate [cytosol] | several | - | WP_017885703.1 | -
PA120abcpp: Phosphatidate transport via ABC system (n-C12:0, periplasm) | ATP [cytosol] + H2O [cytosol] + 1,2-didodecanoyl-sn-glycerol 3-phosphate [cytosol] => ADP [cytosol] + H+ [cytosol] + Phosphate [cytosol] + 1,2-didodecanoyl-sn-glycerol 3-phosphate [periplasm] | several | - | WP_017888667.1 | -
PA141abcpp: Phosphatidate transport via ABC system (n-C14:1, periplasm) | ATP [cytosol] + H2O [cytosol] + 1,2-ditetradec-7-enoyl-sn-glycerol 3-phosphate [cytosol] => ADP [cytosol] + H+ [cytosol] + Phosphate [cytosol] + 1,2-ditetradec-7-enoyl-sn-glycerol 3-phosphate [periplasm] | several | - | WP_017888667.1 | -
PA160abcpp: Phosphatidate transport via ABC system (n-C16:0, periplasm) | ATP [cytosol] + H2O [cytosol] + 1,2-dihexadecanoyl-sn-glycerol 3-phosphate [cytosol] => ADP [cytosol] + H+ [cytosol] + Phosphate [cytosol] + 1,2-dihexadecanoyl-sn-glycerol 3-phosphate [periplasm] | several | - | WP_017888667.1 | -
PA161abcpp: Phosphatidate transport via ABC system (n-C16:1, periplasm) | ATP [cytosol] + H2O [cytosol] + 1,2-dihexadec-9-enoyl-sn-glycerol 3-phosphate [cytosol] => ADP [cytosol] + H+ [cytosol] + Phosphate [cytosol] + 1,2-dihexadec-9-enoyl-sn-glycerol 3-phosphate [periplasm] | several | - | WP_017888667.1 | -
PA180abcpp: Phosphatidate transport via ABC system (n-C18:0, periplasm) | ATP [cytosol] + H2O [cytosol] + 1,2-dioctadecanoyl-sn-glycerol 3-phosphate [cytosol] => ADP [cytosol] + H+ [cytosol] + Phosphate [cytosol] + 1,2-dioctadecanoyl-sn-glycerol 3-phosphate [periplasm] | several | - | WP_017888667.1 | -
PE120abcpp: Phosphatidylethanolamine transport via ABC system (n-C12:0, periplasm) | ATP [cytosol] + H2O [cytosol] + Phosphatidylethanolamine (didodecanoyl, n-C12:0) [cytosol] => ADP [cytosol] + H+ [cytosol] + Phosphate [cytosol] + Phosphatidylethanolamine (didodecanoyl, n-C12:0) [periplasm] | several | - | WP_017887320.1 or WP_017888667.1 | -
PE140abcpp: Phosphatidylethanolamine transport via ABC system (n-C14:0, periplasm) | ATP [cytosol] + H2O [cytosol] + Phosphatidylethanolamine (ditetradecanoyl, n-C14:0) [cytosol] => ADP [cytosol] + H+ [cytosol] + Phosphate [cytosol] + Phosphatidylethanolamine (ditetradecanoyl, n-C14:0) [periplasm] | several | - | WP_017888667.1 | -
PE160abcpp: Phosphatidylethanolamine transport via ABC system (n-C16:0, periplasm) | ATP [cytosol] + H2O [cytosol] + Phosphatidylethanolamine (dihexadecanoyl, n-C16:0) [cytosol] => ADP [cytosol] + H+ [cytosol] + Phosphate [cytosol] + Phosphatidylethanolamine (dihexadecanoyl, n-C16:0) [periplasm] | several | - | WP_017887320.1 or WP_017888667.1 | -
PE161abcpp: Phosphatidylethanolamine transport via ABC system (n-C16:1, periplasm) | ATP [cytosol] + H2O [cytosol] + Phosphatidylethanolamine (dihexadec-9enoyl, n-C16:1) [cytosol] => ADP [cytosol] + H+ [cytosol] + Phosphate [cytosol] + Phosphatidylethanolamine (dihexadec-9enoyl, n-C16:1) [periplasm] | several | - | WP_017887320.1 or WP_017888667.1 | -
PE180abcpp: Phosphatidylethanolamine transport via ABC system (n-C18:0, periplasm) | ATP [cytosol] + H2O [cytosol] + Phosphatidylethanolamine (dioctadecanoyl, n-C18:0) [cytosol] => ADP [cytosol] + H+ [cytosol] + Phosphate [cytosol] + Phosphatidylethanolamine (dioctadecanoyl, n-C18:0) [periplasm] | several | - | WP_017887320.1 or WP_017888667.1 | -
PE181abcpp: Phosphatidylethanolamine transport via ABC system (n-C18:1, periplasm) | ATP [cytosol] + H2O [cytosol] + Phosphatidylethanolamine (dioctadec-11-enoyl, n-C18:1) [cytosol] => ADP [cytosol] + H+ [cytosol] + Phosphate [cytosol] + Phosphatidylethanolamine (dioctadec-11-enoyl, n-C18:1) [periplasm] | several | - | WP_017887320.1 or WP_017888667.1 | -
PG120abcpp: Phosphatidylglycerol transport via ABC system (n-C12:0, periplasm) | ATP [cytosol] + H2O [cytosol] + Phosphatidylglycerol (didodecanoyl, n-C12:0) [cytosol] => ADP [cytosol] + H+ [cytosol] + Phosphate [cytosol] + Phosphatidylglycerol (didodecanoyl, n-C12:0) [periplasm] | several | - | WP_017888667.1 | -
PG140abcpp: Phosphatidylglycerol transport via ABC system (n-C14:0, periplasm) | ATP [cytosol] + H2O [cytosol] + Phosphatidylglycerol (ditetradecanoyl, n-C14:0) [cytosol] => ADP [cytosol] + H+ [cytosol] + Phosphate [cytosol] + Phosphatidylglycerol (ditetradecanoyl, n-C14:0) [periplasm] | several | - | WP_017888667.1 | -
PG141abcpp: Phosphatidylglycerol transport via ABC system (n-C14:1, periplasm) | ATP [cytosol] + H2O [cytosol] + Phosphatidylglycerol (ditetradec-7-enoyl, n-C14:1) [cytosol] => ADP [cytosol] + H+ [cytosol] + Phosphate [cytosol] + Phosphatidylglycerol (ditetradec-7-enoyl, n-C14:1) [periplasm] | several | - | WP_017888667.1 | -
PG160abcpp: Phosphatidylglycerol transport via ABC system (n-C16:0, periplasm) | ATP [cytosol] + H2O [cytosol] + Phosphatidylglycerol (dihexadecanoyl, n-C16:0) [cytosol] => ADP [cytosol] + H+ [cytosol] + Phosphate [cytosol] + Phosphatidylglycerol (dihexadecanoyl, n-C16:0) [periplasm] | several | - | WP_017888667.1 | -
PG161abcpp: Phosphatidylglycerol transport via ABC system (n-C16:1, periplasm) | ATP [cytosol] + H2O [cytosol] + Phosphatidylglycerol (dihexadec-9-enoyl, n-C16:1) [cytosol] => ADP [cytosol] + H+ [cytosol] + Phosphate [cytosol] + Phosphatidylglycerol (dihexadec-9-enoyl, n-C16:1) [periplasm] | several | - | WP_017888667.1 | -
PG180abcpp: Phosphatidylglycerol transport via ABC system (n-C18:0, periplasm) | ATP [cytosol] + H2O [cytosol] + Phosphatidylglycerol (dioctadecanoyl, n-C18:0) [cytosol] => ADP [cytosol] + H+ [cytosol] + Phosphate [cytosol] + Phosphatidylglycerol (dioctadecanoyl, n-C18:0) [periplasm] | several | - | WP_017888667.1 | -
PG181abcpp: Phosphatidylglycerol transport via ABC system (n-C18:1, periplasm) | ATP [cytosol] + H2O [cytosol] + Phosphatidylglycerol (dioctadec-11-enoyl, n-C18:1) [cytosol] => ADP [cytosol] + H+ [cytosol] + Phosphate [cytosol] + Phosphatidylglycerol (dioctadec-11-enoyl, n-C18:1) [periplasm] | several | - | WP_017888667.1 | -
PGP120abcpp: Phosphatidylglycerophosphate transport via ABC system (n-C12:0, periplasm) | ATP [cytosol] + H2O [cytosol] + Phosphatidylglycerophosphate (didodecanoyl, n-C12:0) [cytosol] => ADP [cytosol] + H+ [cytosol] + Phosphate [cytosol] + Phosphatidylglycerophosphate (didodecanoyl, n-C12:0) [periplasm] | several | - | WP_017887320.1 or WP_017888667.1 | -
PGP140abcpp: Phosphatidylglycerophosphate transport via ABC system (n-C14:0, periplasm) | ATP [cytosol] + H2O [cytosol] + Phosphatidylglycerophosphate (ditetradecanoyl, n-C14:0) [cytosol] => ADP [cytosol] + H+ [cytosol] + Phosphate [cytosol] + Phosphatidylglycerophosphate (ditetradecanoyl, n-C14:0) [periplasm] | several | - | WP_017888667.1 | -
PGP160abcpp: Phosphatidylglycerophosphate transport via ABC system (n-C16:0, periplasm) | ATP [cytosol] + H2O [cytosol] + Phosphatidylglycerophosphate (dihexadecanoyl, n-C16:0) [cytosol] => ADP [cytosol] + H+ [cytosol] + Phosphate [cytosol] + Phosphatidylglycerophosphate (dihexadecanoyl, n-C16:0) [periplasm] | several | - | WP_017887320.1 or WP_017888667.1 | -
PHEMEabcpp: Protoheme transport via ABC system (periplasm) | ATP [cytosol] + H2O [cytosol] + Protoheme [cytosol] => ADP [cytosol] + H+ [cytosol] + Phosphate [cytosol] + Protoheme [periplasm] | several | 3.6.3.41 | - | -
PIt7ipp: Phosphate transport in via three Na+ symporter (periplasm) | 3 Sodium [periplasm] + Phosphate [periplasm] => 3 Sodium [cytosol] + Phosphate [cytosol] | several | - | - | -
PROabcpp: L-proline transport via ABC system (periplasm) | ATP [cytosol] + H2O [cytosol] + L-Proline [periplasm] => ADP [cytosol] + H+ [cytosol] + Phosphate [cytosol] + L-Proline [cytosol] | several | - | WP_017885475.1 and WP_017885476.1 and WP_017885477.1 and WP_017885478.1 and WP_031259028.1 | -
PROt2rpp: L-proline reversible transport via proton symport (periplasm) | H+ [periplasm] + L-Proline [periplasm] <=> H+ [cytosol] + L-Proline [cytosol] | several | - | WP_017885994.1 | -
PROGLYabcpp: L-Prolinylglycine (Pro-Gly) transport via ABC system (periplasm) | ATP [cytosol] + H2O [cytosol] + L-Prolinylglycine [periplasm] => ADP [cytosol] + H+ [cytosol] + Phosphate [cytosol] + L-Prolinylglycine [cytosol] | several | - | WP_017885782.1 and WP_017885783.1 and WP_017885992.1 and WP_017886025.1 and WP_017887399.1 | -
PROt4pp: Na+/Proline-L symporter (periplasm) | Sodium [periplasm] + L-Proline [periplasm] => Sodium [cytosol] + L-Proline [cytosol] | several | - | WP_017888542.1 | -
PTRCt2pp: Putrescine transport in via proton symport | H+ [periplasm] + Putrescine [periplasm] => H+ [cytosol] + Putrescine [cytosol] | several | - | WP_017888485.1 | -
RIBabcpp: D-ribose transport via ABC system (periplasm) | ATP [cytosol] + H2O [cytosol] + D-Ribose [periplasm] => ADP [cytosol] + H+ [cytosol] + Phosphate [cytosol] + D-Ribose [cytosol] | several | 3.6.3.17 | WP_017888388.1 | -
SALCHS4abcpp: Salmochelin S4 transport via ABC system periplasm | ATP [cytosol] + H2O [cytosol] + Salmochelin-S4 [cytosol] => ADP [cytosol] + H+ [cytosol] + Phosphate [cytosol] + Salmochelin-S4 [periplasm] | several | - | WP_040419998.1 | -
SKMt2pp: Shikimate transport in via proton symport (periplasm) | H+ [periplasm] + Shikimate [periplasm] => H+ [cytosol] + Shikimate [cytosol] | several | - | WP_017886059.1 | -
THMDt2pp: Thymidine transport in via proton symport (periplasm) | H+ [periplasm] + Thymidine [periplasm] <=> H+ [cytosol] + Thymidine [cytosol] | several | - | - | -
THRt2pp: L-threonine efflux transport via proton antiport (periplasm) | L-Threonine [cytosol] + H+ [periplasm] => H+ [cytosol] + L-Threonine [periplasm] | several | - | WP_017886017.1 | -
URAt2pp: Uracil transport in via proton symport (periplasm) | H+ [periplasm] + Uracil [periplasm] => H+ [cytosol] + Uracil [cytosol] | several | - | WP_017887739.1 | -
URIt2pp: Uridine transport in via proton symport (periplasm) | H+ [periplasm] + Uridine [periplasm] <=> H+ [cytosol] + Uridine [cytosol] | several | - | - | -
VANKpp: Vanillateproton symport transport | H+ [periplasm] + Vanillate [periplasm] <=> H+ [cytosol] + Vanillate [cytosol] | several | - | WP_051067419.1 | -
XTSNt2rpp: Xanthosine transport via proton symport (periplasm) | H+ [periplasm] + Xanthosine [periplasm] <=> H+ [cytosol] + Xanthosine [cytosol] | several | - | - | -
ARBt2rpp: L-arabinose transport via proton symport (periplasm) | L-Arabinose [periplasm] + H+ [periplasm] <=> L-Arabinose [cytosol] + H+ [cytosol] | several | - | WP_017888563.1 | -
ARBt3ipp: L-arabinose transport via proton antiport (periplasm) | L-Arabinose [cytosol] + H+ [periplasm] => H+ [cytosol] + L-Arabinose [periplasm] | several | - | WP_017887373.1 or WP_017887597.1 | -
CYSabcpp: L-cysteine uptake via ABC system (periplasm) | ATP [cytosol] + H2O [cytosol] + L-Cysteine [periplasm] => ADP [cytosol] + L-Cysteine [cytosol] + H+ [cytosol] + Phosphate [cytosol] | several | 3.6.3.21 | - | -
CYStpp: L-cysteine export via facilitated transport | L-Cysteine [cytosol] => L-Cysteine [periplasm] | several | - | WP_017886481.1 | -
DARBt2rpp: D-arabinose transport via proton symport (periplasm) | H+ [periplasm] + D Arabinose [periplasm] => H+ [cytosol] + D Arabinose [cytosol] | several | - | WP_017888563.1 | -
DARBt3ipp: D-arabinose transport via proton antiport (periplasm) | H+ [periplasm] + D Arabinose [cytosol] => H+ [cytosol] + D Arabinose [periplasm] | several | - | WP_017887373.1 or WP_017888137.1 | -
FE2Gabcpp: Iron (II) transport via ABC system (GTP) (periplasm) | GTP [cytosol] + H2O [cytosol] + Fe2+ [periplasm] => Fe2+ [cytosol] + GDP [cytosol] + H+ [cytosol] + Phosphate [cytosol] | several | - | WP_017885975.1 | -
FE2t4pp: Iron(II) transport out via antiport (periplasm) | Fe2+ [cytosol] + H+ [periplasm] + Potassium [periplasm] => H+ [cytosol] + Potassium [cytosol] + Fe2+ [periplasm] | several | - | - | -
GTHRDabc2pp: Glutathione export via ABC system (cytoplasm to periplasm) | ATP [cytosol] + Reduced glutathione [cytosol] + H2O [cytosol] => ADP [cytosol] + H+ [cytosol] + Phosphate [cytosol] + Reduced glutathione [periplasm] | several | - | - | -
GTHRDabcpp: Reduced glutathione via ABC system (periplasm) | ATP [cytosol] + H2O [cytosol] + Reduced glutathione [periplasm] => ADP [cytosol] + Reduced glutathione [cytosol] + H+ [cytosol] + Phosphate [cytosol] | several | - | (WP_017885779.1 and WP_017885780.1 and WP_017886697.1 and WP_017888404.1) or (WP_017885779.1 and WP_017886697.1 and WP_017887592.1 and WP_017888404.1) or (WP_017885780.1 and WP_017885990.1 and WP_017886697.1 and WP_017888404.1) | -
MELIBt2pp: Melibiose transport in via symport (periplasm) | H+ [periplasm] + Melibiose [periplasm] => H+ [cytosol] + Melibiose [cytosol] | several | - | WP_017886856.1 | -
MELIBt3ipp: Melibiose transport in via antiport (periplasm) | Melibiose [cytosol] + H+ [periplasm] => H+ [cytosol] + Melibiose [periplasm] | several | - | WP_017887373.1 or WP_017887597.1 | -
SUCCt2_2pp: Succinate transport via proton symport (2 H) (periplasm) | 2 H+ [periplasm] + Succinate [periplasm] => 2 H+ [cytosol] + Succinate [cytosol] | several | - | WP_017885703.1 | -
SUCCt3pp: Succinate transport out via proton antiport (periplasm) | Succinate [cytosol] + H+ [periplasm] => H+ [cytosol] + Succinate [periplasm] | several | - | - | -